# Homologous recombination - Paenibacillus sp. Cedars
KEGG pathway pacu03440
Organism: Paenibacillus sp. Cedars (Prokaryotes > Bacteria > Bacilli > Paenibacillus)
Derived from the reference map by orthology, which does not show that the pathway is active here.
Only part of this genome's gene assignments is listed here.
Class: Genetic Information Processing > Replication and repair

## Genes
  B9D94_24295: DNA topoisomerase III [K03169; EC 5.6.2.1]
  B9D94_20775: chromosome segregation protein SMC [K03546]
